AGORA2 Salmonella enterica subsp enterica serovar Dublin str SL1438: Tyrosine metabolism
Organism: Salmonella enterica subsp enterica serovar Dublin str SL1438
23 reactions and 35 genes.

1. 3, 4-Dihydroxyphenylethyleneglycol:NAD+ Oxidoreductase (34DHOXPEGOX), EC 1.1.1.1
   3,4-Dihydroxymandelaldehyde + H+ + NADH <-> 3,4-Dihydroxyphenylethyleneglycol + NAD+  (cytosol)
   Genes: SEEDSL_RS34005 or SEEDSL_RS26530 or WP_000645184.1 or SEEDSL_RS38745 or WP_000152558.1

2. 3-Hydroxyphenylacetate,NADH:oxygen oxidoreductase (3-hydroxylating) (3HPHACOX), EC 1.14.13.3
   3-Hydroxyphenylacetate + H+ + NADH + O2 -> (3,4-dihydroxyphenyl)acetate + H2O + NAD+  (cytosol)
   Genes: SEEDSL_RS47370

3. 3,4-dihydroxyphenylacetate 2,3-dioxygenase (DHPDO), EC 1.13.11.15
   (3,4-dihydroxyphenyl)acetate + O2 -> 5-Carboxymethyl-2-hydroxymuconate semialdehyde + H+  (cytosol)
   Genes: (SEEDSL_RS47390 or WP_000516978.1) or (WP_000516978.1 or SEEDSL_RS47390)

4. 4 carboxy 2 hydroxymuconate 6 semialdehyde dehydrogenase (4C2HM6SADH), EC 1.1.1.312
   5-Carboxymethyl-2-hydroxymuconate semialdehyde + H2O + NAD+ -> 5-Carboxymethyl-2-hydroxymuconate + 2 H+ + NADH  (cytosol)
   Genes: WP_000723528.1 or SEEDSL_RS47385

5. 5 carboxymethyl 2 hydroxymuconate delta isomerase (5CM2HMUDI), EC 5.3.3.10
   5-Carboxymethyl-2-hydroxymuconate <-> 5-Carboxy-2-oxohept-3-enedioate  (cytosol)
   Genes: SEEDSL_RS47395

6. 5 carboxy 2 oxohept 3 enedioate decarboxylation (5C2O3EDDC), EC 4.1.1.68
   5-Carboxy-2-oxohept-3-enedioate + H+ -> 2-Hydroxyhepta-2-4-dienedioate + CO2  (cytosol)
   Genes: SEEDSL_RS47380

7. 2-hydroxyhepta-2,4-diene-1,7-dioate isomerase (HHDDI), EC 4.1.1.68
   2-Hydroxyhepta-2-4-dienedioate <-> 2-Oxohept-3-ene-1,7-dioate  (cytosol)
   Genes: WP_000679212.1 or SEEDSL_RS47380

8. 2-oxo-hept-3-ene-1,7-dioate hydratase (OHEDH), EC 4.2.1.-
   2-Oxohept-3-ene-1,7-dioate + H2O -> 2,4-Dihydroxyhept-2-enedioate  (cytosol)
   Genes: WP_000884795.1 or SEEDSL_RS47400

9. 2,4-dihydroxyhept-2-ene-1,7-dioic acid aldolase (DHEDAA), EC 4.1.2.52
   2,4-Dihydroxyhept-2-enedioate -> Pyruvate + Succinic semialdehyde  (cytosol)
   Genes: SEEDSL_RS47405 or WP_000785062.1

10. 4- (2-Aminoethyl)-1, 2-Benzenediol:Oxygen Oxidoreductase (Deaminating) (Flavin-Containing) (42A12BOOX), EC 1.4.3.21, 1.4.3.4, 1.4.9.2, 1.4.99.4
   Dopamine + H2O + O2 -> 3,4-Dihydroxyphenylacetaldehyde + Hydrogen peroxide + Ammonium  (cytosol)
   Genes: WP_001094307.1

11. Gentisate:oxygen 1,2-oxidoreductase (decyclizing) (GNSTOR)
   2,5-dihydroxybenzoate + O2 <-> H+ + Maleylpyruvate  (cytosol)
   Genes: SEEDSL_RS44025 or WP_001289853.1

12. 3-Maleylpyruvate cis-trans-isomerase (MPTI)
   Maleylpyruvate <-> 3-Fumarylpyruvate  (cytosol)
   Genes: WP_000969438.1 or WP_001839278.1

13. Arogenate dehydrogenase (NAD+) (L_AROND), EC 1.3.1.43
   L-Arogenate + NAD+ <-> CO2 + NADH + L-tyrosine  (cytosol)
   Genes: 687915.3.1269_10_23.peg

14. 2-iminoacetate synthase (2IMZS)
   S-Adenosyl-L-methionine + NADPH + L-tyrosine <-> 5-Deoxyadenosine + H+ + Iminoglycine + L-methionine + NADP+ + p-Cresol  (cytosol)
   Genes: 687915.3.3299.peg

15. Tyrosine Transaminase (TYRTA), EC 2.6.1.1, 2.6.1.5, 2.6.1.57, 2.6.1.9
   2-Oxoglutarate + L-tyrosine <-> 3-(4-hydroxyphenyl)pyruvate + L-glutamate  (cytosol)
   Genes: 687915.3.1012_21.peg or 687915.3.1160_21.peg or 687915.3.1636_21.peg or 687915.3.1672_21.peg or 687915.3.1864_21.peg or 687915.3.3928_20.peg or 687915.3.431_16.peg

16. 4-Hydroxyphenylpyruvate:oxygen oxidoreductase (decarboxylating) (34HPPORdc)
   2 3-(4-hydroxyphenyl)pyruvate + O2 -> 2 4-hydroxyphenylacetate + 2 CO2  (cytosol)
   Genes: WP_000815309.1

17. 4-hydroxyphenylacetate,nadh[c]:oxygen oxidoreductase (3-hydroxylating) (4HP34DHPD), EC 1.14.13.3
   4-hydroxyphenylacetate + H+ + NADH + O2 -> (3,4-dihydroxyphenyl)acetate + H2O + NAD+  (cytosol)
   Genes: SEEDSL_RS47370

18. Methylamine Oxidase (MAOX), EC 1.4.3.6
   H2O + methylammonium + O2 -> formaldehyde + Hydrogen peroxide + Ammonium  (cytosol)
   Genes: WP_001094307.1

19. prephenate dehydrogenase (PPND), EC 1.3.1.12
   NAD+ + Prephenate -> 3-(4-hydroxyphenyl)pyruvate + CO2 + NADH  (cytosol)
   Genes: 687915.3.1269_10_23.peg

20. PrephenateNADP+ oxidoreductase(decarboxylating) (PPND2), EC 1.3.1.13
   NADP+ + Prephenate -> 3-(4-hydroxyphenyl)pyruvate + CO2 + NADPH  (cytosol)
   Genes: SEEDSL_RS31355

21. ATP:[protein]-L-tyrosine O-phosphotransferase (receptor-type) (PTPT)
   ATP + H+ + Protein tyrosine <-> Protein Tyrosine Phosphate + ADP  (cytosol)
   Genes: WP_001145332.1

22. Catechol O-Methyltransferase (RE2124C), EC 2.1.1.6
   S-Adenosyl-L-methionine + Tyramine -> N-methyltyraminium + S-Adenosyl-L-homocysteine + H+  (cytosol)
   Genes: SEEDSL_RS43310

23. Tyramine:Oxygen Oxidoreductase (Deaminating) (Flavin-Containing) (Cytosol) (TYROXDAc), EC 1.4.3.21, 1.4.3.4, 1.4.9.2, 1.4.99.4
   H2O + O2 + Tyramine -> (4-hydroxyphenyl)acetaldehyde + Hydrogen peroxide + Ammonium  (cytosol)
   Genes: WP_001094307.1